Lysine biosynthesis in Corynebacterium ulcerans FRC58
Subsystem of 1408268.58 (emmamglass/PATHGENN), a genome-scale metabolic model of Corynebacterium ulcerans FRC58. It holds 10 reactions and 20 genes.
The model file names no subsystems; reactions are grouped by the subsystem or pathway that their identifiers have in BiGG, VMH, KEGG or MetaCyc, so a group may be only a fragment of its pathway.
Identifiers like sgb:WQO_12230 are KEGG genes, often of other species, which seem to stand in for this genome's matching genes.

1. 2-Aminoadipic Aminotransferase (rxn17384_c), EC 2.6.1.39
   2-Oxoglutarate + L-2-Aminoadipate <-> 2-Oxoadipate + L-Glutamate  (cytosol)
   Genes: sgb:WQO_12230 or cfm:BJL90_18620

2. N-Succinyl-L-2,6-Diaminoheptanedioate:2-Oxoglutarate Amino-Transferase (rxn03087_c), EC 2.6.1.17
   2-Oxoglutarate + N-Succinyl-L-2,6-diaminopimelate <-> N-Succinyl-L-2-amino-6-oxopimelate + L-Glutamate  (cytosol)
   Genes: crd:CRES_0728 or cuq:Cul210931_1013 or cuz:Cul05146_0682

3. Succinyl-Coa:2,3,4,5-Tetrahydropyridine-2,6-Dicarboxylate N-Succinyltransferase (rxn03031_c), EC 2.3.1.117
   tetrahydrodipicolinate + H2O + Succinyl-CoA <-> N-Succinyl-L-2-amino-6-oxopimelate + CoA  (cytosol)
   Genes: cul:CULC22_00837 or cul:CULC22_00839

4. N-Succinyl-LL-2,6-diaminoheptanedioate amidohydrolase (rxn01973_c), EC 3.5.1.18
   N-Succinyl-L-2,6-diaminopimelate + H2O <-> Succinate + LL-2,6-Diaminopimelate  (cytosol)
   Genes: cuq:Cul210931_0829 or srat:FY406_04380 or tuz:TUZN_0202

5. DAPE (rxn27789_c), EC 5.1.1.7
   LL-2,6-Diaminopimelate <-> meso-2,6-Diaminopimelate  (cytosol)
   Genes: cul:CULC22_01352

6. DAP-decarboxylase (rxn27788_c), EC 4.1.1.20
   meso-2,6-Diaminopimelate + H+ -> L-Lysine + CO2  (cytosol)
   Genes: cuq:Cul210931_0882 or cue:CULC0102_0773

7. Udp-N-Acetylmuramoyl-L-Alanyl-D-Glutamate:(L)-Meso-2,6-Diaminoheptanedioate Gamma-Ligase (Adp-Forming) (rxn02011_c), EC 6.3.2.13
   ATP + meso-2,6-Diaminopimelate + UDP-N-acetylmuramoyl-L-alanyl-D-glutamate -> UDP-N-acetylmuramoyl-L-alanyl-D-gamma-glutamyl-meso-2-6-diaminopimelate + ADP + Phosphate + H+  (cytosol)
   Genes: cuq:Cul210931_1473 or smur:BWP33_05770

8. UDP-N-acetylmuramoyl-L-alanyl-D-glutamyl-meso-2,6-diaminopimeloyl-D-alanyl-D-alanine synthetase (rxn13914_c), EC 6.3.2.10, 6.3.2.15
   Ala-Ala + UDP-N-acetylmuramoyl-L-alanyl-D-gamma-glutamyl-meso-2-6-diaminopimelate + ATP <-> UDP-N-acetylmuramoyl-L-alanyl-D-glutamyl-6-carboxy-L-lysyl-D-alanyl- D-alanine + ADP + Phosphate + H+  (cytosol)
   Genes: net:Neut_0908 or hmo:HM1_1592 or thu:AC731_011185 or cuq:Cul210931_1472

9. (S)-2,3,4,5-tetrahydropyridine-2,6-dicarboxylate:NAD(P)+ oxidoreductase (rxn27816_c), EC 1.3.1.26
   NAD + tetrahydrodipicolinate <-> Dihydrodipicolinate + NADH + H+  (cytosol)
   Genes: cuc:CULC809_01363

10. (S)-2,3,4,5-tetrahydropyridine-2,6-dicarboxylate:NAD(P)+ oxidoreductase (rxn27815_c), EC 1.3.1.26
   NADP + tetrahydrodipicolinate <-> NADPH + H+ + Dihydrodipicolinate  (cytosol)
   Genes: cuc:CULC809_01363